# Metabolic pathways - Cutibacterium acnes 6609 (part 6 of 6)
KEGG pathway pcn01100
Organism: Cutibacterium acnes 6609 (Prokaryotes > Bacteria > Actinomycetota > Cutibacterium)
Genes are placed on KEGG's reference pathway by orthology. The organism may not use every step.

## Further reactions
* D-Tagatose 6-phosphate <=> D-Tagatose 1,6-bisphosphate. CTP + D-Tagatose 6-phosphate <=> CDP + D-Tagatose 1,6-bisphosphate (R03237, EC 2.7.1.11). Catalysed by 6-phosphofructokinase 1: TIB1ST10_11545; 6-phosphofructokinase 2: TIB1ST10_00725.
* D-Tagatose 6-phosphate <=> D-Tagatose 1,6-bisphosphate. UTP + D-Tagatose 6-phosphate <=> UDP + D-Tagatose 1,6-bisphosphate (R03238, EC 2.7.1.11). Catalysed by 6-phosphofructokinase 1: TIB1ST10_11545; 6-phosphofructokinase 2: TIB1ST10_00725.
* D-Tagatose 6-phosphate <=> D-Tagatose 1,6-bisphosphate. ITP + D-Tagatose 6-phosphate <=> IDP + D-Tagatose 1,6-bisphosphate (R03239, EC 2.7.1.11). Catalysed by 6-phosphofructokinase 1: TIB1ST10_11545; 6-phosphofructokinase 2: TIB1ST10_00725.
* Glycerone <=> Glycerone phosphate. Phosphoenolpyruvate + Glycerone <=> Pyruvate + Glycerone phosphate (R01012, EC 2.7.1.121). Catalysed by phosphoenolpyruvate---glycerone phosphotransferase subunit DhaK: TIB1ST10_09920; phosphoenolpyruvate---glycerone phosphotransferase subunit DhaL: TIB1ST10_09925; phosphoenolpyruvate---glycerone phosphotransferase subunit DhaM: TIB1ST10_09930.
* L-Noradrenaline <=> 3,4-Dihydroxymandelaldehyde. L-Noradrenaline + H2O + Oxygen <=> 3,4-Dihydroxymandelaldehyde + Ammonia + Hydrogen peroxide (R02532, EC 1.4.3.4). Catalysed by monoamine oxidase: TIB1ST10_01305.
* 3,4-Dihydroxymandelaldehyde <=> L-Adrenaline. L-Adrenaline + H2O + Oxygen <=> 3,4-Dihydroxymandelaldehyde + Methylamine + Hydrogen peroxide (R02919, EC 1.4.3.4). Catalysed by monoamine oxidase: TIB1ST10_01305.
* L-Metanephrine <=> 3-Methoxy-4-hydroxyphenylglycolaldehyde. L-Metanephrine + H2O + Oxygen <=> 3-Methoxy-4-hydroxyphenylglycolaldehyde + Hydrogen peroxide + Methylamine (R04894, EC 1.4.3.4). Catalysed by monoamine oxidase: TIB1ST10_01305.
* 3,4-Dihydroxymandelaldehyde <=> 3,4-Dihydroxyphenylethyleneglycol. 3,4-Dihydroxyphenylethyleneglycol + NAD+ <=> 3,4-Dihydroxymandelaldehyde + NADH + H+ (R04880, EC 1.1.1.1). Catalysed by alcohol dehydrogenase, propanol-preferring: TIB1ST10_02780.
* L-Normetanephrine <=> 3-Methoxy-4-hydroxyphenylglycolaldehyde. L-Normetanephrine + H2O + Oxygen <=> 3-Methoxy-4-hydroxyphenylglycolaldehyde + Ammonia + Hydrogen peroxide (R04893, EC 1.4.3.4). Catalysed by monoamine oxidase: TIB1ST10_01305.
* L-Glutamate 5-semialdehyde <=> L-Glutamate. L-Glutamate 5-semialdehyde + NAD+ + H2O <=> L-Glutamate + NADH + H+ (R00245, EC 1.2.1.88). Catalysed by RHH-type transcriptional regulator, proline utilization regulon repressor / proline dehydrogenase / delta 1-pyrroline-5-carboxylate dehydrogenase: TIB1ST10_03210.
* Galactitol <=> Galactitol 1-phosphate. Galactitol + Protein N(pi)-phospho-L-histidine <=> Galactitol 1-phosphate + Protein histidine (R05570, EC 2.7.1.200). Catalysed by galactitol PTS system EIIA component: TIB1ST10_00105, TIB1ST10_01870; galactitol PTS system EIIB component: TIB1ST10_00115, TIB1ST10_01825, TIB1ST10_01875; galactitol PTS system EIIC component: TIB1ST10_00110.
* Arabinan <=> L-Arabinose. Arabinan + H2O <=> Arabinan + L-Arabinose (R01762, EC 3.2.1.55). Catalysed by alpha-L-arabinofuranosidase: TIB1ST10_11755.
* Lactose <=> alpha-D-Glucose + D-Galactose. Lactose + H2O <=> alpha-D-Glucose + D-Galactose (R01678, EC 3.2.1.23). Catalysed by beta-galactosidase: TIB1ST10_08735.
* Raffinose <=> Sucrose. Raffinose + H2O <=> D-Galactose + Sucrose (R01103, EC 3.2.1.22). Catalysed by alpha-galactosidase: TIB1ST10_10455.
* Melibiose <=> D-Glucose. Melibiose + H2O <=> D-Galactose + D-Glucose (R01101, EC 3.2.1.22). Catalysed by alpha-galactosidase: TIB1ST10_10455.
* D-Gal alpha 1->6D-Gal alpha 1->6D-Glucose <=> D-Galactose. D-Gal alpha 1->6D-Gal alpha 1->6D-Glucose + H2O <=> D-Galactose + Melibiose (R05549, EC 3.2.1.22). Catalysed by alpha-galactosidase: TIB1ST10_10455.
* Raffinose <=> Stachyose. Stachyose + H2O <=> Raffinose + D-Galactose (R03634, EC 3.2.1.22). Catalysed by alpha-galactosidase: TIB1ST10_10455.
* sn-Glycerol 3-phosphate <=> Glycerol. sn-Glycerol 3-phosphate + H2O <=> Glycerol + Orthophosphate (R00841, EC 3.1.3.21). Catalysed by glycerol-1-phosphatase: TIB1ST10_07210.
* sn-Glycerol 3-phosphate <=> Glycerone phosphate. sn-Glycerol 3-phosphate + NAD+ <=> Glycerone phosphate + NADH + H+ (R00842, EC 1.1.1.94). Catalysed by glycerol-3-phosphate dehydrogenase (NAD(P)+): TIB1ST10_11790.
* sn-Glycerol 3-phosphate <=> Glycerone phosphate. sn-Glycerol 3-phosphate + NADP+ <=> Glycerone phosphate + NADPH + H+ (R00844, EC 1.1.1.94). Catalysed by glycerol-3-phosphate dehydrogenase (NAD(P)+): TIB1ST10_11790.
* sn-Glycerol 3-phosphate <=> Glycerol. ATP + Glycerol <=> ADP + sn-Glycerol 3-phosphate (R00847, EC 2.7.1.30). Catalysed by glycerol kinase: TIB1ST10_11735.
* sn-Glycerol 3-phosphate <=> Glycerone phosphate. sn-Glycerol 3-phosphate + FAD <=> Glycerone phosphate + FADH2 (R00848, EC 1.1.5.3). Catalysed by glycerol-3-phosphate dehydrogenase subunit C: glpC (TIB1ST10_11460).
* N-Acetyl-D-glucosamine 6-phosphate <=> D-Glucosamine 6-phosphate. N-Acetyl-D-glucosamine 6-phosphate + H2O <=> D-Glucosamine 6-phosphate + Acetate (R02059, EC 3.5.1.25). Catalysed by N-acetylglucosamine-6-phosphate deacetylase: TIB1ST10_02480.
* N-Acetyl-D-glucosamine 6-phosphate <=> N-Acetyl-D-mannosamine 6-phosphate (R02087, EC 5.1.3.9). Catalysed by N-acylglucosamine-6-phosphate 2-epimerase: TIB1ST10_10170.
* N-Acetyl-D-glucosamine 6-phosphate <=> N-Acetylmuramic acid 6-phosphate. (R)-Lactate + N-Acetyl-D-glucosamine 6-phosphate <=> N-Acetylmuramic acid 6-phosphate + H2O (R08555, EC 4.2.1.126). Catalysed by N-acetylmuramic acid 6-phosphate etherase: murQ (TIB1ST10_05855).
* Lactosylceramide <=> Globotriaosylceramide. H2O + Globotriaosylceramide <=> D-Galactose + Lactosylceramide (R05961, EC 3.2.1.22). Catalysed by alpha-galactosidase: TIB1ST10_10455.
* Globotriaosylceramide <=> Globoside. H2O + Globoside <=> N-Acetyl-D-galactosamine + Globotriaosylceramide (R05963, EC 3.2.1.52). Catalysed by hexosaminidase: TIB1ST10_00320.
* GM3 <=> GM2. GM2 + H2O <=> GM3 + N-Acetyl-D-galactosamine (R06004, EC 3.2.1.52). Catalysed by hexosaminidase: TIB1ST10_00320.
* CDP-diacylglycerol <=> Phosphatidylglycerophosphate. CDP-diacylglycerol + sn-Glycerol 3-phosphate <=> CMP + Phosphatidylglycerophosphate (R01801, EC 2.7.8.5). Catalysed by CDP-diacylglycerol---glycerol-3-phosphate 3-phosphatidyltransferase: TIB1ST10_05170.
* CDP-diacylglycerol + Phosphatidylglycerol <=> Cardiolipin. Phosphatidylglycerol + CDP-diacylglycerol <=> Cardiolipin + CMP (R02030, EC 2.7.8.41). Catalysed by cardiolipin synthase (CMP-forming): TIB1ST10_05540.
* Cardiolipin <=> Phosphatidylglycerol. 2 Phosphatidylglycerol <=> Cardiolipin + Glycerol (R07390, EC 2.7.8.-). Catalysed by cardiolipin synthase A/B: TIB1ST10_09050.
* D-Glucose 6-phosphate <=> D-Glucose. ATP + D-Glucose <=> ADP + D-Glucose 6-phosphate (R00299, EC 2.7.1.2). Catalysed by glucokinase: TIB1ST10_03730, TIB1ST10_10505.
* D-Glucose 6-phosphate <=> D-Fructose 6-phosphate (R00771, EC 5.3.1.9). Catalysed by glucose-6-phosphate isomerase: pgi.
* D-Ornithine <=> (2R,4S)-2,4-Diaminopentanoate (R02461, EC 5.4.3.5). Catalysed by D-ornithine 4,5-aminomutase subunit beta: TIB1ST10_11620; D-ornithine 4,5-aminomutase subunit alpha: TIB1ST10_11615.
* (2R,4S)-2,4-Diaminopentanoate <=> 2-Amino-4-oxopentanoic acid. (2R,4S)-2,4-Diaminopentanoate + H2O + NAD+ <=> 2-Amino-4-oxopentanoic acid + Ammonia + NADH + H+ (R04200, EC 1.4.1.12, 1.4.1.26). Catalysed by 2,4-diaminopentanoate dehydrogenase: TIB1ST10_11600.
* (2R,4S)-2,4-Diaminopentanoate <=> 2-Amino-4-oxopentanoic acid. (2R,4S)-2,4-Diaminopentanoate + NADP+ + H2O <=> 2-Amino-4-oxopentanoic acid + NADPH + Ammonia + H+ (R04201, EC 1.4.1.12). Catalysed by 2,4-diaminopentanoate dehydrogenase: TIB1ST10_11600.
* Lactosylceramide <=> Glucosylceramide. Lactosylceramide + H2O <=> Glucosylceramide + D-Galactose (R03355, EC 3.2.1.23). Catalysed by beta-galactosidase: TIB1ST10_08735.
* Lactosylceramide sulfate <=> Gangliotriaosylceramide-II3 sulfate. Gangliotriaosylceramide-II3 sulfate + H2O <=> Lactosylceramide sulfate + N-Acetyl-D-galactosamine (R12963, EC 3.2.1.52). Catalysed by hexosaminidase: TIB1ST10_00320.
* Cys-Gly <=> Glycine + L-Cysteine. Cys-Gly + H2O <=> L-Cysteine + Glycine (R00899, EC 3.4.11.1, 3.4.11.2). Catalysed by leucyl aminopeptidase: TIB1ST10_03585; aminopeptidase N: TIB1ST10_08365, TIB1ST10_10075.
* R-S-Cysteinylglycine <=> S-Substituted L-cysteine. R-S-Cysteinylglycine + H2O <=> S-Substituted L-cysteine + Glycine (R04951, EC 3.4.11.1, 3.4.11.2). Catalysed by leucyl aminopeptidase: TIB1ST10_03585; aminopeptidase N: TIB1ST10_08365, TIB1ST10_10075.
* L-Fucose <=> L-Fuculose (R03163, EC 5.3.1.25, 5.3.1.3). Catalysed by L-fucose/D-arabinose isomerase: TIB1ST10_03155.
* Peptide <=> L-Proline. Peptide + H2O <=> L-Proline + Peptide (R00135, EC 3.4.11.5). Catalysed by proline iminopeptidase: TIB1ST10_04800.
* 4-Hydroxy-2-oxoglutarate <=> Glyoxylate. 4-Hydroxy-2-oxoglutarate <=> Pyruvate + Glyoxylate (R00470, EC 4.1.3.42). Catalysed by 2-dehydro-3-deoxyphosphogluconate aldolase / (4S)-4-hydroxy-2-oxoglutarate aldolase: TIB1ST10_01900, TIB1ST10_10850.
* L-Asparagine <=> L-Aspartate. L-Asparagine + H2O <=> L-Aspartate + Ammonia (R00485, EC 3.5.1.1). Catalysed by L-asparaginase: TIB1ST10_01880; L-asparaginase / beta-aspartyl-peptidase: TIB1ST10_10735.
* ITP <=> IMP. ITP + H2O <=> IMP + Diphosphate (R00720, EC 3.6.1.66). Catalysed by XTP/dITP diphosphohydrolase: TIB1ST10_08595.
* ITP <=> IDP. ATP + IDP <=> ADP + ITP (R00722, EC 2.7.4.6). Catalysed by nucleoside-diphosphate kinase: TIB1ST10_04250.
* Ethanol <=> Acetaldehyde. Ethanol + NADP+ <=> Acetaldehyde + NADPH + H+ (R00746, EC 1.1.1.2). Catalysed by alcohol dehydrogenase (NADP+): TIB1ST10_05500.
* Ethanol <=> Acetaldehyde. Ethanol + NAD+ <=> Acetaldehyde + NADH + H+ (R00754, EC 1.1.1.1). Catalysed by alcohol dehydrogenase, propanol-preferring: TIB1ST10_02780.
* D-Sorbitol <=> D-Fructose. D-Sorbitol + NAD+ <=> D-Fructose + NADH + H+ (R00875, EC 1.1.1.14). Catalysed by L-iditol 2-dehydrogenase: TIB1ST10_03215, TIB1ST10_04735.
* Dolichyl phosphate D-mannose <=> GDP-mannose + Dolichyl phosphate. GDP-mannose + Dolichyl phosphate <=> GDP + Dolichyl phosphate D-mannose (R01009, EC 2.4.1.83). Catalysed by dolichol-phosphate mannosyltransferase: TIB1ST10_06270.
* D-Ribose <=> D-Ribose 5-phosphate. ATP + D-Ribose <=> ADP + D-Ribose 5-phosphate (R01051, EC 2.7.1.15). Catalysed by ribokinase: TIB1ST10_00090, TIB1ST10_06215.
* Cob(I)alamin <=> Cobamide coenzyme. ATP + Cob(I)alamin <=> Triphosphate + Cobamide coenzyme (R01492, EC 2.5.1.17). Catalysed by cob(I)alamin adenosyltransferase: TIB1ST10_06345; cob(I)alamin adenosyltransferase: TIB1ST10_02225.
* Deoxycytidine <=> dCMP. dCMP + H2O <=> Deoxycytidine + Orthophosphate (R01664, EC 3.1.3.5). Catalysed by 5'-nucleotidase: TIB1ST10_10640; 5'-nucleotidase: TIB1ST10_09955.
* (R)-S-Lactoylglutathione <=> (R)-Lactate. (R)-S-Lactoylglutathione + H2O <=> Glutathione + (R)-Lactate (R01736, EC 3.1.2.6). Catalysed by hydroxyacylglutathione hydrolase: TIB1ST10_05995.
* N-Methylhistamine <=> Methylimidazole acetaldehyde. N-Methylhistamine + H2O + Oxygen <=> Methylimidazole acetaldehyde + Ammonia + Hydrogen peroxide (R04674, EC 1.4.3.4). Catalysed by monoamine oxidase: TIB1ST10_01305.
* Mannitol <=> D-Mannitol 1-phosphate. D-Mannitol 1-phosphate + H2O <=> Mannitol + Orthophosphate (R02167, EC 3.1.3.22). Catalysed by mannitol-1-/sugar-/sorbitol-6-phosphatase: TIB1ST10_00145.
* Nicotinamide-beta-riboside <=> Nicotinamide. Nicotinamide-beta-riboside + Orthophosphate <=> Nicotinamide + alpha-D-Ribose 1-phosphate (R02294, EC 2.4.2.1). Catalysed by purine-nucleoside phosphorylase: TIB1ST10_08855.
* Nicotinamide-beta-riboside <=> Nicotinamide D-ribonucleotide. Nicotinamide D-ribonucleotide + H2O <=> Nicotinamide-beta-riboside + Orthophosphate (R02323, EC 3.1.3.5). Catalysed by 5'-nucleotidase: TIB1ST10_10640; 5'-nucleotidase: TIB1ST10_09955.
* Nicotinamide D-ribonucleotide <=> NAD+. NAD+ + H2O <=> AMP + Nicotinamide D-ribonucleotide (R00103, EC 3.6.1.22). Catalysed by NAD+ diphosphatase: TIB1ST10_06775.
* Nicotinamide D-ribonucleotide <=> NAD+. ATP + Nicotinamide D-ribonucleotide <=> Diphosphate + NAD+ (R00137, EC 2.7.7.18). Catalysed by nicotinate-nucleotide adenylyltransferase: TIB1ST10_04315.
* Nicotinamide D-ribonucleotide <=> Nicotinate D-ribonucleotide. Nicotinamide D-ribonucleotide + H2O <=> Nicotinate D-ribonucleotide + Ammonia (R02322, EC 3.5.1.42). Catalysed by nicotinamide-nucleotide amidase: TIB1ST10_05175.
* Deoxycytidine <=> Deoxyuridine. Deoxycytidine + H2O <=> Deoxyuridine + Ammonia (R02485, EC 3.5.4.5). Catalysed by cytidine deaminase: TIB1ST10_08895.
* Deoxyuridine <=> dUMP. ATP + Deoxyuridine <=> ADP + dUMP (R02099, EC 2.7.1.21). Catalysed by thymidine kinase: TIB1ST10_05385.
* Deoxyuridine <=> dUMP. dUMP + H2O <=> Deoxyuridine + Orthophosphate (R02102, EC 3.1.3.5). Catalysed by 5'-nucleotidase: TIB1ST10_10640; 5'-nucleotidase: TIB1ST10_09955.
* Deoxyuridine <=> Uracil. Deoxyuridine + Orthophosphate <=> Uracil + 2-Deoxy-D-ribose 1-phosphate (R02484, EC 2.4.2.4, 2.4.2.1). Catalysed by thymidine phosphorylase: TIB1ST10_07040; purine-nucleoside phosphorylase: TIB1ST10_08855.
* Mannitol <=> D-Mannitol 1-phosphate. Protein N(pi)-phospho-L-histidine + Mannitol <=> Protein histidine + D-Mannitol 1-phosphate (R02704, EC 2.7.1.197). Catalysed by mannitol PTS system EIICBA or EIICB component: TIB1ST10_04740.
* beta-D-Fructose 6-phosphate <=> alpha-D-Glucose 6-phosphate. alpha-D-Glucose 6-phosphate <=> beta-D-Fructose 6-phosphate (R02740, EC 5.3.1.9). Catalysed by glucose-6-phosphate isomerase: pgi.
* 2-Deoxy-D-ribose 5-phosphate <=> D-Glyceraldehyde 3-phosphate. 2-Deoxy-D-ribose 5-phosphate <=> D-Glyceraldehyde 3-phosphate + Acetaldehyde (R01066, EC 4.1.2.4). Catalysed by deoxyribose-phosphate aldolase: TIB1ST10_06230, TIB1ST10_10395.
* 2-Deoxy-D-ribose 5-phosphate <=> Deoxyribose. 2-Deoxy-D-ribose 5-phosphate + ADP <=> Deoxyribose + ATP (R02750, EC 2.7.1.15, 2.7.1.229). Catalysed by ribokinase: TIB1ST10_00090, TIB1ST10_06215.
* 3-Oxoacyl-[acyl-carrier protein] <=> (3R)-3-Hydroxyacyl-[acyl-carrier protein]. (3R)-3-Hydroxyacyl-[acyl-carrier protein] + NADP+ <=> 3-Oxoacyl-[acyl-carrier protein] + NADPH + H+ (R02767, EC 1.1.1.100). Catalysed by 3-oxoacyl-[acyl-carrier protein] reductase: TIB1ST10_09305.
* UDP-N-acetylmuramoyl-L-alanine <=> UDP-N-acetylmuramoyl-L-alanyl-D-glutamate. ATP + UDP-N-acetylmuramoyl-L-alanine + D-Glutamate <=> ADP + Orthophosphate + UDP-N-acetylmuramoyl-L-alanyl-D-glutamate (R02783, EC 6.3.2.9). Catalysed by UDP-N-acetylmuramoylalanine--D-glutamate ligase: murD (TIB1ST10_03905).
* UDP-N-acetylmuramoyl-L-alanyl-gamma-D-glutamyl-L-lysine <=> UDPMurNAc(oyl-L-Ala-D-gamma-Glu-L-Lys-D-Ala-D-Ala). ATP + UDP-N-acetylmuramoyl-L-alanyl-gamma-D-glutamyl-L-lysine + D-Alanyl-D-alanine <=> ADP + Orthophosphate + UDPMurNAc(oyl-L-Ala-D-gamma-Glu-L-Lys-D-Ala-D-Ala) (R04573, EC 6.3.2.10). Catalysed by UDP-N-acetylmuramoyl-tripeptide--D-alanyl-D-alanine ligase: TIB1ST10_03895.
* UDPMurNAc(oyl-L-Ala-D-gamma-Glu-L-Lys-D-Ala-D-Ala) <=> MurAc(oyl-L-Ala-D-gamma-Glu-L-Lys-D-Ala-D-Ala)-diphospho-undecaprenol. UDPMurNAc(oyl-L-Ala-D-gamma-Glu-L-Lys-D-Ala-D-Ala) + di-trans,poly-cis-Undecaprenyl phosphate <=> UMP + MurAc(oyl-L-Ala-D-gamma-Glu-L-Lys-D-Ala-D-Ala)-diphospho-undecaprenol (R05629, EC 2.7.8.13). Catalysed by phospho-N-acetylmuramoyl-pentapeptide-transferase: mraY.
* MurAc(oyl-L-Ala-D-gamma-Glu-L-Lys-D-Ala-D-Ala)-diphospho-undecaprenol <=> Undecaprenyl-diphospho-N-acetylmuramoyl-(N-acetylglucosamine)-L-alanyl-gamma-D-glutamyl-L-lysyl-D-alanyl-D-alanine. MurAc(oyl-L-Ala-D-gamma-Glu-L-Lys-D-Ala-D-Ala)-diphospho-undecaprenol + UDP-N-acetyl-alpha-D-glucosamine <=> Undecaprenyl-diphospho-N-acetylmuramoyl-(N-acetylglucosamine)-L-alanyl-gamma-D-glutamyl-L-lysyl-D-alanyl-D-alanine + UDP (R05662, EC 2.4.1.227). Catalysed by UDP-N-acetylglucosamine--N-acetylmuramyl-(pentapeptide) pyrophosphoryl-undecaprenol N-acetylglucosamine transferase: TIB1ST10_03915.
* Undecaprenyl-diphospho-N-acetylmuramoyl-(N-acetylglucosamine)-L-alanyl-gamma-D-glutamyl-L-lysyl-D-alanyl-D-alanine <=> Undecaprenyl-diphospho-N-acetylmuramoyl-(N-acetylglucosamine)-L-alanyl-D-isoglutaminyl-L-lysyl-D-alanyl-D-alanine. ATP + Undecaprenyl-diphospho-N-acetylmuramoyl-(N-acetylglucosamine)-L-alanyl-gamma-D-glutamyl-L-lysyl-D-alanyl-D-alanine + Ammonia <=> ADP + Orthophosphate + Undecaprenyl-diphospho-N-acetylmuramoyl-(N-acetylglucosamine)-L-alanyl-D-isoglutaminyl-L-lysyl-D-alanyl-D-alanine (R05030, EC 6.3.5.13). Catalysed by lipid II isoglutaminyl synthase (glutamine-hydrolysing): TIB1ST10_08505; lipid II isoglutaminyl synthase (glutamine-hydrolysing): TIB1ST10_08500.
* XTP <=> Xanthosine 5'-phosphate. XTP + H2O <=> Xanthosine 5'-phosphate + Diphosphate (R02720, EC 3.6.1.66). Catalysed by XTP/dITP diphosphohydrolase: TIB1ST10_08595.
* 5-Hydroxyindoleacetaldehyde <=> Serotonin. Serotonin + H2O + Oxygen <=> 5-Hydroxyindoleacetaldehyde + Ammonia + Hydrogen peroxide (R02908, EC 1.4.3.4). Catalysed by monoamine oxidase: TIB1ST10_01305.
* Pantetheine <=> Pantetheine 4'-phosphate. ATP + Pantetheine <=> ADP + Pantetheine 4'-phosphate (R02971, EC 2.7.1.33). Catalysed by type I pantothenate kinase: TIB1ST10_09235.
* 3-Mercaptolactate <=> Mercaptopyruvate. 3-Mercaptolactate + NAD+ <=> Mercaptopyruvate + NADH + H+ (R03104, EC 1.1.1.27). Catalysed by L-lactate dehydrogenase: TIB1ST10_00065, TIB1ST10_04585, TIB1ST10_09945.
* UDP-N-acetylmuramoyl-L-alanine <=> UDP-N-acetylmuramate. ATP + UDP-N-acetylmuramate + L-Alanine <=> ADP + Orthophosphate + UDP-N-acetylmuramoyl-L-alanine (R03193, EC 6.3.2.8). Catalysed by UDP-N-acetylmuramate--alanine ligase: TIB1ST10_03920.
* 2',3'-Cyclic AMP <=> 3'-AMP. 2',3'-Cyclic AMP + H2O <=> 3'-AMP (R03537, EC 3.1.4.16). Catalysed by 2',3'-cyclic-nucleotide 2'-phosphodiesterase / 3'-nucleotidase: TIB1ST10_09565.
* 3'-AMP <=> Adenosine. 3'-AMP + H2O <=> Adenosine + Orthophosphate (R01562, EC 3.1.3.6). Catalysed by 2',3'-cyclic-nucleotide 2'-phosphodiesterase / 3'-nucleotidase: TIB1ST10_09565.
* 2',3'-Cyclic UMP <=> 3'-UMP. 2',3'-Cyclic UMP + H2O <=> 3'-UMP (R03538, EC 3.1.4.16). Catalysed by 2',3'-cyclic-nucleotide 2'-phosphodiesterase / 3'-nucleotidase: TIB1ST10_09565.
* 3'-UMP <=> Uridine. 3'-UMP + H2O <=> Uridine + Orthophosphate (R01877, EC 3.1.3.6). Catalysed by 2',3'-cyclic-nucleotide 2'-phosphodiesterase / 3'-nucleotidase: TIB1ST10_09565.
* Carbamate <=> Carbamoyl phosphate. ATP + Carbamate <=> ADP + Carbamoyl phosphate (R01395, EC 2.7.2.2, 6.3.5.5). Catalysed by carbamate kinase: TIB1ST10_03020; carbamoyl-phosphate synthase large subunit: carB; carbamoyl-phosphate synthase small subunit: TIB1ST10_05130.
* D-Allose 6-phosphate <=> D-Allulose 6-phosphate (R09030, EC 5.3.1.6). Catalysed by ribose 5-phosphate isomerase B: TIB1ST10_08345, TIB1ST10_11835.
* L-Selenocysteine <=> L-Alanine + Hydrogen selenide. L-Selenocysteine + Reduced acceptor <=> Hydrogen selenide + L-Alanine + Acceptor (R03599, EC 4.4.1.16). Catalysed by cysteine desulfurase / selenocysteine lyase: TIB1ST10_07940.
* Glutaminyl-tRNA <=> L-Glutamine. ATP + L-Glutamine + tRNA(Gln) <=> AMP + Diphosphate + Glutaminyl-tRNA (R03652, EC 6.1.1.18). Catalysed by glutaminyl-tRNA synthetase: TIB1ST10_09560.
* Aminoacetone <=> Methylglyoxal. Aminoacetone + H2O + Oxygen <=> Methylglyoxal + Ammonia + Hydrogen peroxide (R02529, EC 1.4.3.4). Catalysed by monoamine oxidase: TIB1ST10_01305.
* Glutaminyl-tRNA <=> L-Glutamyl-tRNA(Gln). Glutaminyl-tRNA + L-Glutamate + Orthophosphate + ADP <=> L-Glutamyl-tRNA(Gln) + L-Glutamine + ATP + H2O (R03905, EC 6.3.5.7). Catalysed by aspartyl-tRNA(Asn)/glutamyl-tRNA(Gln) amidotransferase subunit A: gatA (TIB1ST10_05765); aspartyl-tRNA(Asn)/glutamyl-tRNA(Gln) amidotransferase subunit B: gatB (TIB1ST10_05770).
* 2',3'-Cyclic CMP <=> 3'-CMP. 2',3'-Cyclic CMP + H2O <=> 3'-CMP (R03929, EC 3.1.4.16). Catalysed by 2',3'-cyclic-nucleotide 2'-phosphodiesterase / 3'-nucleotidase: TIB1ST10_09565.
* 3'-CMP <=> Cytidine. 3'-CMP + H2O <=> Cytidine + Orthophosphate (R02370, EC 3.1.3.6). Catalysed by 2',3'-cyclic-nucleotide 2'-phosphodiesterase / 3'-nucleotidase: TIB1ST10_09565.
* Globoside <=> alpha-D-Galactosyl-(1->4)-beta-D-galactosyl-(1->4)-beta-D-glucosyl-(1<->1)-ceramide. alpha-D-Galactosyl-(1->4)-beta-D-galactosyl-(1->4)-beta-D-glucosyl-(1<->1)-ceramide + N-Acetyl-D-galactosamine <=> Globoside + H2O (R04184, EC 3.2.1.52). Catalysed by hexosaminidase: TIB1ST10_00320.
* alpha-D-Galactosyl-(1->4)-beta-D-galactosyl-(1->4)-beta-D-glucosyl-(1<->1)-ceramide <=> Lactosylceramide. alpha-D-Galactosyl-(1->4)-beta-D-galactosyl-(1->4)-beta-D-glucosyl-(1<->1)-ceramide + H2O <=> D-Galactose + Lactosylceramide (R03618, EC 3.2.1.22). Catalysed by alpha-galactosidase: TIB1ST10_10455.
* N-Acetyl-D-galactosaminyl-(N-acetylneuraminyl)-D-galactosyl-D-glucosylceramide <=> GM3. N-Acetyl-D-galactosaminyl-(N-acetylneuraminyl)-D-galactosyl-D-glucosylceramide + H2O <=> GM3 + N-Acetyl-D-galactosamine (R04586, EC 3.2.1.52). Catalysed by hexosaminidase: TIB1ST10_00320.
* GM3 <=> Lactosylceramide. Lactosylceramide + N-Acetylneuraminate <=> GM3 + H2O (R03491, EC 3.2.1.18). Catalysed by sialidase-1: TIB1ST10_03520, TIB1ST10_08010.
* Phenylpropanoate <=> cis-3-(Carboxy-ethyl)-3,5-cyclo-hexadiene-1,2-diol. Phenylpropanoate + Oxygen + NADH + H+ <=> cis-3-(Carboxy-ethyl)-3,5-cyclo-hexadiene-1,2-diol + NAD+ (R06782, EC 1.14.12.19). Catalysed by 3-phenylpropionate/trans-cinnamate dioxygenase ferredoxin component: TIB1ST10_07950.
* 5-Hydroxykynurenamine <=> 4,6-Dihydroxyquinoline. 5-Hydroxykynurenamine + H2O + Oxygen <=> 4,6-Dihydroxyquinoline + Ammonia + Hydrogen peroxide + H2O (R04908, EC 1.4.3.4). Catalysed by monoamine oxidase: TIB1ST10_01305.
* L-Selenomethionine <=> Selenomethionyl-tRNA(Met). ATP + L-Selenomethionine + tRNA(Met) <=> AMP + Diphosphate + Selenomethionyl-tRNA(Met) (R04773, EC 6.1.1.10). Catalysed by methionyl-tRNA synthetase: TIB1ST10_08885.
* D-Urobilinogen <=> Bilirubin beta-diglucuronide. Bilirubin beta-diglucuronide + 2 H2O + 3 Reduced acceptor <=> D-Urobilinogen + 2 D-Glucuronate + 3 Acceptor (R04979, EC 3.2.1.31). Catalysed by beta-glucuronidase: TIB1ST10_11880.
* GA2 <=> Lactosylceramide. GA2 + H2O <=> Lactosylceramide + N-Acetyl-D-galactosamine (R03492, EC 3.2.1.52). Catalysed by hexosaminidase: TIB1ST10_00320.
* 2',3'-Cyclic GMP <=> Guanosine 3'-phosphate. 2',3'-Cyclic GMP + H2O <=> Guanosine 3'-phosphate (R05135, EC 3.1.4.16). Catalysed by 2',3'-cyclic-nucleotide 2'-phosphodiesterase / 3'-nucleotidase: TIB1ST10_09565.
* Guanosine 3'-phosphate <=> Guanosine. Guanosine 3'-phosphate + H2O <=> Guanosine + Orthophosphate (R02148, EC 3.1.3.6). Catalysed by 2',3'-cyclic-nucleotide 2'-phosphodiesterase / 3'-nucleotidase: TIB1ST10_09565.
* trans-3-Chloroallyl aldehyde <=> trans-3-Chloro-2-propene-1-ol. trans-3-Chloro-2-propene-1-ol + NAD+ <=> trans-3-Chloroallyl aldehyde + NADH + H+ (R05233, EC 1.1.1.1). Catalysed by alcohol dehydrogenase, propanol-preferring: TIB1ST10_02780.
* cis-3-Chloroallyl aldehyde <=> cis-3-Chloro-2-propene-1-ol. cis-3-Chloro-2-propene-1-ol + NAD+ <=> cis-3-Chloroallyl aldehyde + NADH + H+ (R05234, EC 1.1.1.1). Catalysed by alcohol dehydrogenase, propanol-preferring: TIB1ST10_02780.
* Cobalt-precorrin 3 <=> Cobalt-precorrin 4. Cobalt-precorrin 3 + S-Adenosyl-L-methionine <=> Cobalt-precorrin 4 + S-Adenosyl-L-homocysteine (R05809, EC 2.1.1.131). Catalysed by cobalt-precorrin 5A hydrolase / cobalt-factor III methyltransferase / precorrin-3B C17-methyltransferase: TIB1ST10_02150.
* D-Sorbitol <=> Sorbitol 6-phosphate. Protein N(pi)-phospho-L-histidine + D-Sorbitol <=> Protein histidine + Sorbitol 6-phosphate (R05820, EC 2.7.1.198). Catalysed by glucitol/sorbitol PTS system EIIA component: TIB1ST10_01820, TIB1ST10_07640; glucitol/sorbitol PTS system EIIB component: TIB1ST10_07635; glucitol/sorbitol PTS system EIIC component: TIB1ST10_07630.
* 1D-chiro-Inositol <=> 1-Keto-D-chiro-inositol. 1D-chiro-Inositol + NAD+ <=> 1-Keto-D-chiro-inositol + NADH + H+ (R09951, EC 1.1.1.369). Catalysed by myo-inositol 2-dehydrogenase / D-chiro-inositol 1-dehydrogenase: TIB1ST10_02405.
* (S)-2-Aminobutanoate <=> 2-Oxobutanoate. (S)-2-Aminobutanoate + 2-Oxoglutarate <=> 2-Oxobutanoate + L-Glutamate (R10991, EC 2.6.1.42). Catalysed by branched-chain amino acid aminotransferase: TIB1ST10_07045.
* Acyl-[acyl-carrier protein] + Malonyl-[acyl-carrier protein] <=> 3-Oxoacyl-[acyl-carrier protein] + CO2 + Acyl-carrier protein (R02768, EC 2.3.1.179). Catalysed by 3-oxoacyl-[acyl-carrier-protein] synthase II: TIB1ST10_05045.

## Other genes on the map
* TIB1ST10_06390: ATP synthase [K02108]
* TIB1ST10_06380: F0F1 ATP synthase subunit [K02109]
* TIB1ST10_06385: ATP synthase subunit [K02110]
* TIB1ST10_06370: F0F1 ATP synthase subunit alpha [K02111; EC 7.1.2.2, 7.2.2.1]
* TIB1ST10_06360: F0F1 ATP synthase subunit beta [K02112; EC 7.1.2.2, 7.2.2.1]
* TIB1ST10_06375: ATP synthase F1, delta subunit [K02113]
* TIB1ST10_06355: ATP synthase F1, epsilon subunit [K02114]
* TIB1ST10_06365: ATP synthase F1, gamma subunit [K02115]
* TIB1ST10_03620: cytochrome c oxidase, subunit I [K02274; EC 7.1.1.9]
* TIB1ST10_03615: cytochrome c oxidase, subunit II [K02275; EC 7.1.1.9]
* TIB1ST10_03680: cytochrome c oxidase, subunit III [K02276; EC 7.1.1.9]
* nagB (TIB1ST10_02440): glucosamine-6-phosphate deaminase [K02564; EC 3.5.99.6]
* TIB1ST10_03885: penicillin-binding protein, transpeptidase domain protein [K03587; EC 3.4.16.4]
* TIB1ST10_00770: pyridine nucleotide-disulfide oxidoreductase [K03885; EC 1.6.5.9]
* TIB1ST10_03675: ubiquinol cytochrome [K03889; EC 7.1.1.8]
* TIB1ST10_03670: Tat (twin-arginine translocation) pathway signal sequence [K03890; EC 7.1.1.8]
* TIB1ST10_03665: cytochrome b subunit [K03891; EC 7.1.1.8]
* TIB1ST10_00935: putative penicillin-binding protein [K05364]
* TIB1ST10_01345: putative carboxypeptidase [K07259; EC 3.4.16.4, 3.4.21.-]
* TIB1ST10_05835: hypothetical protein [K21469; EC 3.4.16.4]
* TIB1ST10_03625: hypothetical protein [K27109; EC 7.1.1.9]

## Modules complete in this genome
* Serine biosynthesis, glycerate-3P => serine (M00020)
* Cysteine biosynthesis, serine => cysteine (M00021)
* C10-C20 isoprenoid biosynthesis, bacteria (M00364)
* C10-C20 isoprenoid biosynthesis, archaea (M00365)
* Histidine biosynthesis, PRPP => histidine (M00026)
* De novo purine biosynthesis, PRPP + glutamine => IMP (M00048)
* Adenine ribonucleotide biosynthesis, IMP => ADP,ATP (M00049)
* Guanine ribonucleotide biosynthesis, IMP => GDP,GTP (M00050)
* Pyrimidine ribonucleotide biosynthesis, UMP => UDP/UTP,CDP/CTP (M00052)
* Deoxyribonucleotide biosynthesis, ADP/GDP/CDP/UDP => dATP/dGTP/dCTP/dUTP (M00053)
* beta-Oxidation, acyl-CoA synthesis (M00086)
* Glucuronate degradation, glucuronate => pyruvate + glyceraldehyde-3P (M00061)
* C1-unit interconversion, prokaryotes (M00140)
* NADH:quinone oxidoreductase, prokaryotes (M00144)
* Citrate cycle, first carbon oxidation, oxaloacetate => 2-oxoglutarate (M00010)
* Citrate cycle, second carbon oxidation, 2-oxoglutarate => oxaloacetate (M00011)
* Glycolysis, core module involving three-carbon compounds (M00002)
* Pentose phosphate pathway (Pentose phosphate cycle) (M00004)
* PRPP biosynthesis, ribose-5P => PRPP (M00005)
* Pentose phosphate pathway, oxidative phase, glucose-6P => ribulose-5P (M00006)
* Glycolysis (Embden-Meyerhof pathway), glucose => pyruvate (M00001)
* Pentose phosphate pathway, non-oxidative phase, fructose-6P => ribose-5P (M00007)
* Citrate cycle (TCA cycle, Krebs cycle) (M00009)
* Proline biosynthesis, glutamate => proline (M00015)
* Threonine biosynthesis, aspartate => homoserine => threonine (M00018)
* Coenzyme A biosynthesis, pantothenate => CoA (M00120)
* Biotin biosynthesis, pimeloyl-ACP/CoA => biotin (M00123)
* Cytochrome bc1 complex respiratory unit (M00151)
* Cytochrome c oxidase, prokaryotes (M00155)
* UDP-Glc biosynthesis, Glc => UDP-Glc (M00549)
* Glycine cleavage system (M00621)
* F-type ATPase, prokaryotes and chloroplasts (M00157)
* Biotin biosynthesis, BioW pathway, pimelate => pimeloyl-CoA => biotin (M00577)
* Pyruvate oxidation, pyruvate => acetyl-CoA (M00307)
* Arginine biosynthesis, ornithine => arginine (M00844)
* Glycogen degradation, glycogen => glucose-6P (M00855)
* Lipoic acid biosynthesis, plants and bacteria, octanoyl-ACP => dihydrolipoyl-E2/H (M00881)
* Pyrimidine deoxyribonucleotide biosynthesis, UDP => dTTP (M00938)
* Proline degradation, proline => glutamate (M00970)
* UDP-GlcNAc biosynthesis, prokaryotes, Fru-6P => UDP-GlcNAc (M00909)
* Pyridoxal phosphate biosynthesis, R5P + glyceraldehyde-3P + glutamine => pyridoxal-P (M00916)
* Thiamine salvage pathway, HMP/HET => TMP (M00899)
* UDP-MurNAc biosynthesis, Fru-6P => UDP-MurNAc (M00995)
* GDP-Man biosynthesis, Fru-6P => GDP-Man (M01000)

## Related pathways
* Glycolysis / Gluconeogenesis; Citrate cycle (TCA cycle); Pentose phosphate pathway; Pentose and glucuronate interconversions; Fructose and mannose metabolism; Galactose metabolism; Ascorbate and aldarate metabolism; Fatty acid biosynthesis; Mycolic acid biosynthesis; Ubiquinone and other terpenoid-quinone biosynthesis; Oxidative phosphorylation; Arginine biosynthesis; Purine metabolism; Pyrimidine metabolism; Alanine, aspartate and glutamate metabolism; Glycine, serine and threonine metabolism; Monobactam biosynthesis; Cysteine and methionine metabolism; Valine, leucine and isoleucine degradation; Valine, leucine and isoleucine biosynthesis; Lysine biosynthesis; Lysine degradation; Arginine and proline metabolism; Carbapenem biosynthesis; Histidine metabolism; Tyrosine metabolism; Phenylalanine metabolism; Tryptophan metabolism; Phenylalanine, tyrosine and tryptophan biosynthesis; Novobiocin biosynthesis; beta-Alanine metabolism; Taurine and hypotaurine metabolism; Selenocompound metabolism; Cyanoamino acid metabolism; D-Amino acid metabolism; Glutathione metabolism; Starch and sucrose metabolism; Other glycan degradation; Other types of O-glycan biosynthesis; Mannose type O-glycan biosynthesis; Amino sugar and nucleotide sugar metabolism; Streptomycin biosynthesis; O-Antigen nucleotide sugar biosynthesis; O-Antigen repeat unit biosynthesis; Exopolysaccharide biosynthesis; Peptidoglycan biosynthesis; Teichoic acid biosynthesis; Glycerolipid metabolism; Inositol phosphate metabolism; Glycerophospholipid metabolism; Sphingolipid metabolism; Pyruvate metabolism; Glyoxylate and dicarboxylate metabolism; Propanoate metabolism; Styrene degradation; Butanoate metabolism; C5-Branched dibasic acid metabolism; One carbon pool by folate; Methane metabolism; Carbon fixation by Calvin cycle; Other carbon fixation pathways; Thiamine metabolism; Riboflavin metabolism; Vitamin B6 metabolism; Nicotinate and nicotinamide metabolism; Pantothenate and CoA biosynthesis; Biotin metabolism; Lipoic acid metabolism; Folate biosynthesis; Porphyrin metabolism; Terpenoid backbone biosynthesis; Nitrogen metabolism; Sulfur metabolism; Biosynthesis of various other secondary metabolites; Biosynthesis of various antibiotics
